Organism: Rattus norvegicus
Category: Metabolic
Propagated by homology from PW016172

## Summary
Phosphatidylethanolamines (PE) are a class of phospholipids that incorporate a phosphoric acid headgroup into a diacylglycerol backbone. They are the second most abundant phospholipid in eukaryotic cell membranes, and contrary to phosphatidylcholine, it is concentrated with phosphatidylserine in the cell membrane's inner leaflet. In the visualization, all enzymes that are dark green in colour are membrane-localized. The first pathway synthesizes phosphatidylethanolamine from ethanolamine via the Kennedy pathway. First, the cytosol-localized enzyme choline/ethanolamine kinase catalyzes the conversion of choline into phosphocholine. Second, choline-phosphate cytidylyltransferase, localized to the endoplasmic reticulum membrane, catalyzes the conversion of phosphocholine to CDP-choline. Last, choline/ethanolaminephosphotransferase catalyzes phosphatidylcholine biosynthesis from CDP-choline. It requires either magnesium or manganese ions as cofactors. Phosphatidylethanolamine is also synthesized from phosphatidylserine at the mitochondrial inner membrane by phosphatidylserine decarboxylase. Phosphatidylserine, itself, is synthesized using a base-exchange reaction with phosphatidylcholine. This reaction is catalyzed by phosphatidylserine synthase which is located in the endoplasmic reticulum membrane.

## Steps
1. L-Serine + PC(18:2(9Z,12Z)/20:1(11Z)) => Choline + PS(18:2(9Z,12Z)/20:1(11Z)); catalyst: Phosphatidylserine synthase 1 (Ptdss1); EC 2.7.8.-
2. Transport: PS(18:2(9Z,12Z)/20:1(11Z)) [Endoplasmic Reticulum Membrane] => PS(18:2(9Z,12Z)/20:1(11Z)) [Mitochondrial Inner Membrane]
3. PS(18:2(9Z,12Z)/20:1(11Z)) => PE(18:2(9Z,12Z)/20:1(11Z)) + Carbon dioxide; catalyst: Phosphatidylserine decarboxylase proenzyme, mitochondrial (Pisd)
4. Transport: PE(18:2(9Z,12Z)/20:1(11Z)) [Endoplasmic Reticulum Membrane] => PE(18:2(9Z,12Z)/20:1(11Z)) [Mitochondrial Inner Membrane]
5. Ethanolamine + Adenosine triphosphate => Adenosine diphosphate + Hydrogen Ion + O-Phosphoethanolamine; catalyst: Choline/ethanolamine kinase (Chka); EC 2.7.1.82
6. Cytidine triphosphate + O-Phosphoethanolamine => CDP-Ethanolamine + Pyrophosphate; catalyst: Ethanolamine-phosphate cytidylyltransferase (Pcyt2); EC 2.7.7.14
7. CDP-Ethanolamine + DG(18:2(9Z,12Z)/20:1(11Z)/0:0) => Cytidine monophosphate + PE(18:2(9Z,12Z)/20:1(11Z)); catalyst: Cholinephosphotransferase 1 (Chpt1)

## Linked pathways
Phosphatidylcholine Biosynthesis via PC(18:2(9Z,12Z)/20:1(11Z))

## Proteins
Phosphatidylserine decarboxylase proenzyme, mitochondrial (Pisd, D3ZAW2); Phosphatidylserine synthase 1 (Ptdss1, Q5PQL5); Ethanolamine-phosphate cytidylyltransferase (Pcyt2, O88637); Choline kinase alpha (Chka, Q01134); Cholinephosphotransferase 1 (Chpt1, Q66H21)

## Metabolites
Adenosine diphosphate; Adenosine triphosphate; CDP-Ethanolamine; Carbon dioxide; Choline; Cytidine monophosphate; Cytidine triphosphate; DG(18:2(9Z,12Z)/20:1(11Z)/0:0); Ethanolamine; Hydrogen Ion; L-Serine; O-Phosphoethanolamine; PC(18:2(9Z,12Z)/20:1(11Z)); PE(18:2(9Z,12Z)/20:1(11Z)); PS(18:2(9Z,12Z)/20:1(11Z)); Pyrophosphate

Pathway: Phosphatidylethanolamine Biosynthesis PE(18:2(9Z,12Z)/20:1(11Z)) (SMP0087689, PW088708)